Porphyrin and chlorophyll metabolism in Levilactobacillus brevis
Subsystem of Lactobacillus brevis strain 15f (Tjmoutinho/Lactobacillus), a genome-scale metabolic model of Levilactobacillus brevis. It holds 18 reactions and 4 genes.
The model file names no subsystems; reactions are grouped by the subsystem or pathway that their identifiers have in BiGG, VMH, KEGG or MetaCyc, so a group may be only a fragment of its pathway.

1. L-Glutamate:tRNA(Glu) ligase (AMP-forming) (rxn06937_c), EC 6.1.1.17, 6.1.1.24
   ATP + L-Glutamate + tRNA-Glu => PPi + AMP + H+ + L-Glutamyl-tRNA-Glu  (cytosol)
   Genes: 1580__SBML_DOT9SBML_DOT__peg_._1392 or 1580__SBML_DOT9SBML_DOT__peg_._566

2. precorrin-8X methylmutase (rxn04052_c), EC 5.4.1.2, 5.4.99.60
   2 H+ + Cobalt-precorrin 8 <=> Cobyrinate  (cytosol)
   Genes: 1580__SBML_DOT9SBML_DOT__peg_._1073

3. Precorrin 8X 11,12-methylmutase (rxn03512_c), EC 5.4.1.2, 5.4.99.61
   3 H+ + Precorrin 8 <=> Hydrogenobyrinate  (cytosol)
   Genes: 1580__SBML_DOT9SBML_DOT__peg_._1073

4. ATP:cobinamide Cobeta-adenosyltransferase (rxn05029_c), EC 2.5.1.17
   ATP + H+ + Cobinamide => Triphosphate + Adenosyl cobinamide  (cytosol)

5. Adenosyl cobinamide kinase (rxn03536_c), EC 2.7.1.156
   ATP + Adenosyl cobinamide <=> ADP + H+ + Adenosyl cobinamide phosphate  (cytosol)
   Genes: 1580__SBML_DOT9SBML_DOT__peg_._2226

6. rxn04413 (rxn04413_c), EC 2.7.1.156
   GTP + Adenosyl cobinamide <=> GDP + H+ + Adenosyl cobinamide phosphate  (cytosol)
   Genes: 1580__SBML_DOT9SBML_DOT__peg_._2226

7. Adenosyl cobinamide phosphate guanyltransferase (rxn03537_c), EC 2.7.7.62
   GTP + Adenosyl cobinamide phosphate => PPi + H+ + Adenosylcobinamide-GDP  (cytosol)

8. Adenosylcobalamin 5'-phosphate synthase (rxn03538_c), EC 2.7.8.26
   alpha-Ribazole + Adenosylcobinamide-GDP => H+ + GMP + Calomide  (cytosol)

9. Fe(II):oxygen oxidoreductase (rxn00056_c), EC 1.16.3.1
   2 H2O + 4 fe3 => O2 + 4 H+ + 4 Fe2+  (cytosol)

10. S-Adenosyl-L-methionine:uroporphyrin-III C-methyltransferase (rxn02056_c), EC 4.99.1.4
   Sirohydrochlorin + Fe2+ => 2 H+ + Siroheme  (cytosol)

11. Nicotinate-nucleotide:dimethylbenzimidazole phospho-D-ribosyltransferase (rxn02897_c), EC 2.4.2.21
   Nicotinate ribonucleotide + Dimethylbenzimidazole => H+ + Niacin + alpha-Ribazole 5'-phosphate  (cytosol)

12. alpha-ribazole 5-phosphate phosphatase (rxn03150_c), EC 3.1.3.73
   H2O + alpha-Ribazole 5'-phosphate => Phosphate + alpha-Ribazole  (cytosol)

13. protoheme ferro-lyase (protoporphyrin-forming) (rxn00224_c), EC 4.99.1.1
   Heme + 2 H+ => Protoporphyrin + Fe2+  (cytosol)

14. Protoporphyrinogen-IX:oxygen oxidoreductase (rxn02304_c), EC 1.3.3.4
   6 H2O + 2 Protoporphyrin => 3 O2 + 2 ProtoporphyrinogenIX  (cytosol)

15. Coproporphyrinogen:oxygen oxidoreductase(decarboxylating) (rxn02303_c), EC 1.3.3.3
   2 H2O + 2 CO2 + ProtoporphyrinogenIX => O2 + 2 H+ + CoproporphyrinogenIII  (cytosol)

16. Uroporphyrinogen-III carboxy-lyase (rxn02288_c), EC 4.1.1.37
   4 CO2 + CoproporphyrinogenIII => 4 H+ + UroporphyrinogenIII  (cytosol)

17. S-Adenosyl-L-methionine:uroporphyrin-III C-methyltransferase (rxn02287_c), EC 2.1.1.107
   2 S-Adenosyl-L-methionine + UroporphyrinogenIII => 2 S-Adenosyl-homocysteine + H+ + Precorrin 2  (cytosol)

18. S-Adenosyl-L-methionine:uroporphyrin-III C-methyltransferase (rxn02774_c), EC 1.3.1.76
   NAD + Precorrin 2 => NADH + 2 H+ + Sirohydrochlorin  (cytosol)

Genes: 1580__SBML_DOT9SBML_DOT__peg_._1392, 1580__SBML_DOT9SBML_DOT__peg_._566, 1580__SBML_DOT9SBML_DOT__peg_._2226, 1580__SBML_DOT9SBML_DOT__peg_._1073